A KEGG organism pathway
Organism: Staphylococcus arlettae (Prokaryotes > Bacteria > Bacilli > Staphylococcus)
Derived from the reference map by orthology, which does not show that the pathway is active here.

Reaction sequence 1:
Step 1: Sulfate => Adenylyl sulfate. ATP + Sulfate <=> Diphosphate + Adenylyl sulfate (R00529, EC 2.7.7.4). Catalysed by sulfate adenylyltransferase: sat (SAP2_03040).
Step 2: Adenylyl sulfate => 3'-Phosphoadenylyl sulfate. ATP + Adenylyl sulfate <=> ADP + 3'-Phosphoadenylyl sulfate (R00509, EC 2.7.1.25). Catalysed by adenylylsulfate kinase: cysC (SAP2_03050).
Step 3: 3'-Phosphoadenylyl sulfate => Sulfite. Thioredoxin + 3'-Phosphoadenylyl sulfate <=> Thioredoxin disulfide + Sulfite + Adenosine 3',5'-bisphosphate (R02021, EC 1.8.4.8). Catalysed by phosphoadenosine phosphosulfate reductase: cysH (SAP2_02970).
Step 4: Sulfite => Hydrogen sulfide. Hydrogen sulfide + 3 NADP+ + 3 H2O <=> Sulfite + 3 NADPH + 3 H+ (R00858, EC 1.8.1.2). Catalysed by sulfite reductase (NADPH) flavoprotein alpha-component: SAP2_02980, SAP2_03060; sulfite reductase (NADPH) hemoprotein beta-component: cysI (SAP2_02990).

Further reactions:
  Hydrogen sulfide => L-Cysteine. O-Acetyl-L-serine + Hydrogen sulfide <=> L-Cysteine + Acetate (R00897, EC 2.5.1.47). Catalysed by cysteine synthase: cysK (SAP2_23200).

Name of this pathway: Sulfur cycle - Staphylococcus arlettae
KEGG pathway sarl01320
Class: Pathway map

Sulfur is one of the six most common chemical elements CHNOPS that constitute living organisms. This map shows a biogeochemical cycle of sulfur compounds and how different microorganisms are responsible for chemical transformations under different environments including atmospheric, hydrospheric and lithospheric environments. Details of chemical reactions and responsible enzymes are shown in map00920 for Sulfur metabolism. Here chemical transformations are represented by KEGG modules, including sulfur reduction from elemental sulfur to hydrogen sulfide by sulfur-reducing bacteria and archaea, sulfide oxidation from hydrogen sulfide to elemental sulfur by sulfur-oxidizing phototrophs, sulfur oxidataion from thiosulfate to sulfate by sulfur-oxidizing chemotrophs, dissimilatory sulfate reduction by sulfate-reducing bacteria and archaea, and assimilatory sulfate reduction by both prokaryotes and eukaryotes excluding animals.

Modules complete in this genome:
  Cysteine biosynthesis, serine => cysteine (M00021)
  Assimilatory sulfate reduction, sulfate => H2S (M00176)
